gamma-resorcylate degradation II in an organism or community that the file does not name
Subsystem of GCA_036503815.1 (dienerlab/2026_strain_course), a genome-scale metabolic model of an organism or community that the file does not name. It holds 3 reactions and 7 genes.

1. 3-oxoadipate:NAD+ oxidoreductase, EC 1.3.1.32
   H+ + NADH + Maleylacetate → NAD + 3-Oxoadipate  (cytosol)
   Genes: AP027764_1_1132 or AP027764_1_131 or AP027764_1_2346 or AP027764_1_2454 or AP027764_1_2478 or AP027764_1_2542 or AP027764_1_3505
   KEGG R02988; MetaNetX MNXR107871

2. 3-oxoadipate:NADP+ oxidoreductase, EC 1.3.1.32
   H+ + NADPH + Maleylacetate → NADP + 3-Oxoadipate  (cytosol)
   Genes: AP027764_1_1132 or AP027764_1_131 or AP027764_1_2346 or AP027764_1_2454 or AP027764_1_2478 or AP027764_1_2542 or AP027764_1_3505
   KEGG R02989; MetaNetX MNXR107872

3. maleylacetate reductase, EC 1.3.1.32
   H+ + NADH + 5-Methylmaleylacetate → NAD + 2-Methyl-3-oxoadipate  (cytosol)
   Genes: AP027764_1_1132 or AP027764_1_131 or AP027764_1_2346 or AP027764_1_2454 or AP027764_1_2478 or AP027764_1_2542 or AP027764_1_3505

Genes: AP027764_1_1132, AP027764_1_131, AP027764_1_2346, AP027764_1_2454, AP027764_1_2478, AP027764_1_2542, AP027764_1_3505